SRR9274896.asm1 (Gibbons-Lab/2021_microbiome_course_data): Energy Production and Conversion
Organism: an organism or community that the file does not name
8 reactions and 8 genes.
The model file names no subsystems; reactions are grouped by the subsystem or pathway that their identifiers have in BiGG, VMH, KEGG or MetaCyc, so a group may be only a fragment of its pathway.

- H+ + Pyruvate + Thiamine diphosphate => CO2 + Hydroxy ethyl Thiamin diphosphate in the cytosol. Acetolactate synthase (EC 2.2.1.6), encoded by k141_1324_3 and k141_163_1.
- FADH2 + Menaquinone 7 => FAD + Menaquinol 7 in the cytosol. FADH2 dehydrogenase (menaquinone 7 as acceptor), encoded by k141_67_2.
- Isocitrate + NADP+ <=> H+ + NADPH + Oxalosuccinate in the cytosol. Isocitrate:NADP+ oxidoreductase (decarboxylating), encoded by k141_85_2.
- H+ + Oxalosuccinate => 2-Oxoglutarate + CO2 in the cytosol. Oxalosuccinate carboxy-lyase (2-oxoglutarate-forming), encoded by k141_85_2.
- ATP + Sedoheptulose 7-phosphate => ADP + Sedoheptulose 1,7-bisphosphate + H+ in the cytosol. Phosphofructokinase (s7p), encoded by k141_896_1.
- H2O + Menaquinone 7 + Pyruvate => Acetate + CO2 + Menaquinol 7 in the cytosol. Pyruvate:menaquinone oxidoreductase, encoded by k141_1350_12.
- Acetate + ATP + CoA => Acetyl-CoA + AMP + Diphosphate in the cytosol. Acetyl-CoA synthetase, encoded by k141_1232_3.
- FAD + 2 H+ + Menaquinone 7 + Succinate => FADH2 + Fumarate + Menaquinol 7 in the cytosol. Succinate dehydrogenase dehydrogenase (menaquinone 8 as acceptor), encoded by k141_457_10.